GCA_013393365.1 (dienerlab/2026_strain_course): peptidoglycan recycling I
Organism: an organism or community that the file does not name
6 reactions and 4 genes.

1. D-Glucosamine 1-phosphate 1,6-phosphomutase (rxn01485_c0), EC 5.4.2.10
   D-Glucosamine1-phosphate <=> D-Glucosamine phosphate  (cytosol)
   Genes: AP022321_1_280
   KEGG R02060; MetaNetX MNXR102526

2. Acetyl-CoA:D-glucosamine-1-phosphate N-acetyltransferase (rxn03638_c0), EC 2.3.1.157
   Acetyl-CoA + D-Glucosamine1-phosphate => H+ + CoA + N-Acetyl-D-glucosamine1-phosphate  (cytosol)
   Genes: AP022321_1_1197

3. UTP:N-acetyl-alpha-D-glucosamine-1-phosphate uridylyltransferase (rxn00293_c0), EC 2.7.7.23
   UTP + N-Acetyl-D-glucosamine1-phosphate <=> PPi + UDP-N-acetylglucosamine  (cytosol)
   Genes: AP022321_1_1197

4. Phosphoenolpyruvate:UDP-N-acetyl-D-glucosamine 1-carboxyvinyl-transferase (rxn00461_c0), EC 2.5.1.7
   Phosphoenolpyruvate + UDP-N-acetylglucosamine => Phosphate + UDP-N-acetylglucosamine enolpyruvate  (cytosol)
   Genes: AP022321_1_1284
   KEGG R00660; MetaNetX MNXR105032

5. UDP-N-acetylmuramate:NADP+ oxidoreductase (rxn02284_c0), EC 1.3.1.98
   H+ + NADH + UDP-N-acetylglucosamine enolpyruvate => NAD + UDP-MurNAc  (cytosol)
   Genes: AP022321_1_482
   MetaNetX MNXR108012

6. UDP-N-acetylmuramate:NADP+ oxidoreductase (rxn02285_c0), EC 1.3.1.98
   H+ + NADPH + UDP-N-acetylglucosamine enolpyruvate => NADP + UDP-MurNAc  (cytosol)
   Genes: AP022321_1_482
   MetaNetX MNXR105041